superpathway of adenosylcobalamin salvage from cobinamide I in an organism or community that the file does not name
Subsystem of metaCyc (sthiele/pyasp), a genome-scale metabolic model of an organism or community that the file does not name. It holds 5 reactions.
The model file names no subsystems; reactions are grouped by the subsystem or pathway that their identifiers have in BiGG, VMH, KEGG or MetaCyc, so a group may be only a fragment of its pathway.

reaction | equation | compartment | EC | gene rule | PMID
DMBPPRIBOSYLTRANS-RXN: Nicotinate-nucleotide:dimethylbenzimidazole | nicotinate mononucleotide: C11H12NO9P + 5,6-dimethylbenzimidazole: C9H10N2 ⇌ H+: H + nicotinate: C6H4NO2 + alpha-ribazole-5'-P: C14H17N2O7P | CCO-CYTOSOL | - | - | -
COBALAMIN5PSYN-RXN: CobS | adenosylcobinamide-GDP: C68H97N21O21P2Co + alpha-ribazole-5'-P: C14H17N2O7P ⇌ H+: H + adenosylcobalamin 5'-phosphate: C72H101N18O20P2Co + GMP: C10H12N5O8P | CCO-CYTOSOL | - | - | -
RXN-8770: CobC | adenosylcobalamin 5'-phosphate: C72H101N18O20P2Co + H2O: H2O ⇌ 2 H+: H + coenzyme B12: C72H100N18O17PCo + phosphate: HO4P | CCO-CYTOSOL | - | - | -
COBINAMIDEKIN-RXN: Adenosyl cobinamide kinase | adenosylcobinamide: C58H84N16O11Co + ATP: C10H13N5O13P3 ⇌ 2 H+: H + adenosyl-cobinamide phosphate: C58H83N16O14PCo + ADP: C10H12N5O10P2 | CCO-CYTOSOL | - | - | -
COBINPGUANYLYLTRANS-RXN: Adenosyl cobinamide phosphate guanyltransferase | 3 H+: H + adenosyl-cobinamide phosphate: C58H83N16O14PCo + GTP: C10H12N5O14P3 ⇌ adenosylcobinamide-GDP: C68H97N21O21P2Co + diphosphate: HO7P2 | CCO-CYTOSOL | - | - | -